Glycine, serine and threonine metabolism in Chlamydia trachomatis serovar E (strain Sweden2)
Subsystem of Path2Models BMID000000142544, a genome-scale metabolic model of Chlamydia trachomatis serovar E (strain Sweden2). It holds 10 reactions and 15 genes.
The model assigns no subsystems; reactions are grouped by the KEGG pathway of their KEGG reaction, so a group may be only a fragment of its pathway. Arrows are two-way because the pipeline did not curate directions.

reaction | equation | compartment | EC | gene rule | PMID
MNXR4195_i: 2-Phospho-D-glycerate 2,3-phosphomutase | 3-phospho-D-glycerate ⇌ 2-phospho-D-glycerate | intracellular | 5.4.2.1, 5.4.2.4 | SW2_7341 or MetaCyc_GJU4_763_MONOMER | -
MNXR861_i: ATP:L-aspartate 4-phosphotransferase | ATP + L-aspartate(1-) ⇌ 4-phosphonato-L-aspartic acid(2-) + ADP | intracellular | 2.7.2.4 | SW2_3671 or MetaCyc_GJU4_383_MONOMER or MetaCyc_GJU4_713_MONOMER | -
MNXR832_i: L-Aspartate-4-semialdehyde:NADP+ oxidoreductase (phosphorylating) | H(+) + 4-phosphonato-L-aspartic acid(2-) + NADPH ⇌ L-aspartate 4-semialdehyde + NADP(+) + phosphate | intracellular | 1.2.1.11 | SW2_3681 or MetaCyc_GJU4_384_MONOMER | -
MNXR3045_i: L-homoserine:NADP+ oxidoreductase | H(+) + L-aspartate 4-semialdehyde + NADPH ⇌ L-homoserine zwitterion + NADP(+) | intracellular | 1.1.1.3 | MetaCyc_GJU4_383_MONOMER | -
MNXR2572_i: dihydrolipoylprotein:NAD+ oxidoreductase | H(+) + NADH(2-) + lipoylprotein ⇌ dihydrolipoylprotein + NAD(+) | intracellular | 1.8.1.4 | SW2_5671 | -
MNXR55550_i: S-aminomethyldihydrolipoylprotein:(6S)-tetrahydrofolate aminomethyltransferase (ammonia-forming) | NH4(+) + dihydrolipoylprotein + (6R)-5,10-methylenetetrahydrofolate ⇌ (6S)-5,6,7,8-tetrahydrofolate + S(8)-aminomethyldihydrolipoylprotein | intracellular | 2.1.2.10 | SW2_4401 | -
MNXR2619_i: 5,10-Methylenetetrahydrofolate:glycine hydroxymethyltransferase | (6R)-5,10-methylenetetrahydrofolate + H2O + glycine ⇌ L-serine + (6S)-5,6,7,8-tetrahydrofolate | intracellular | 2.1.2.1 | SW2_4401 or MetaCyc_GJU4_458_MONOMER | -
MNXR58187_i: CDP-diacylglycerol:L-serine 3-phosphatidyltransferase | H(+) + CMP + 3-sn-phosphatidyl-L-serine ⇌ a CDP-diacylglycerol + L-serine | intracellular | 2.7.8.8 | SW2_8411 or MetaCyc_GJU4_879_MONOMER | -
MNXR5139_i: L-serine hydro-lyase [adding 1-C-(indol-3-yl)glycerol 3-phosphate; L-tryptophan and glyceraldehyde-3-phosphate-forming] | H2O + D-glyceraldehyde 3-phosphate + L-tryptophan zwitterion ⇌ L-serine + (1S,2R)-1-C-(indol-3-yl)glycerol 3-phosphate(2-) | intracellular | 4.2.1.20 | SW2_1711 or SW2_1721 or MetaCyc_GJU4_176_MONOMER | -
MNXR5465_i: L-Serine:glyoxylate aminotransferase | L-serine + glyoxylate ⇌ glycine + 3-hydroxypyruvate | intracellular | 2.6.1.45 | SW2_4401 | -